map01210 in an organism or community that the file does not name
Subsystem of A1 (SystemsBioinformatics/pub-data), a genome-scale metabolic model of an organism or community that the file does not name. It holds 25 reactions and 25 genes.

- Phosphate + NADP+ + L-Aspartate 4-semialdehyde <=> NADPH + H+ + 4-Phospho-L-aspartate in the cytosol. Aspartate-semialdehyde dehydrogenase (EC 1.2.1.11), encoded by BP1484.
- ATP C10H12N5O13P3 + L-Aspartate <=> ADP C10H12N5O10P2 + 4-Phospho-L-aspartate in the cytosol. Aspartate kinase (EC 2.7.2.4), encoded by BP1913.
- NAD+ + 3-Carboxy-2-hydroxy-4-methylpentanoate => 3-Carboxy-4-methyl-2-oxopentanoate + NADH + H+ in the cytosol. 3-isopropylmalate dehydrogenase (EC 1.1.1.85), encoded by (BP2291) or (BP1483).
- (R)-2,3-Dihydroxy-3-methylbutanoate => 3-Methyl-2-oxobutanoate + H2O in the cytosol. Dihydroxy-acid dehydratase (2,3-dihydroxy-3-methylbutanoate) (EC 4.2.1.9), encoded by BP0289.
- 2-Oxoglutarate + L-Valine <=> L-Glutamate + 3-Methyl-2-oxobutanoate in the cytosol. Valine transaminase (EC 2.6.1.42, 2.6.1.6), encoded by BP3398.
- H2O + 3-Methyl-2-oxobutanoate + Acetyl-CoA => H+ + 3-Carboxy-3-hydroxy-4-methylpentanoate + CoA in the cytosol. 2-isopropylmalate synthase (EC 2.3.3.13), encoded by BP0131.
- 2-Isopropylmaleate + H2O <=> 3-Carboxy-3-hydroxy-4-methylpentanoate in the cytosol. 2-isopropylmalate hydratase (EC 4.2.1.33), encoded by BP1482 and BP1481.
- 2-Oxoglutarate + N2-Acetyl-L-ornithine <=> L-Glutamate + N-Acetyl-L-glutamate 5-semialdehyde in the cytosol. Acetylornithine transaminase (EC 2.6.1.11), encoded by (BP1977) or (BP0451).
- NADP+ + Phosphate + N-Acetyl-L-glutamate 5-semialdehyde <=> H+ + NADPH + N-Acetyl-L-glutamyl 5-phosphate in the cytosol. N-acetyl-g-glutamyl-phosphate reductase (EC 1.2.1.38), encoded by BP2960.
- 4-Methyl-2-oxopentanoate + L-Glutamate => L-Leucine + 2-Oxoglutarate in the cytosol. Leucine transaminase (irreversible) (EC 2.6.1.42, 2.6.1.6, 2.6.1.67), encoded by (BP2858) or (BP3398).
- NADP+ + Isocitrate <=> CO2 + 2-Oxoglutarate + NADPH in the cytosol. Isocitrate dehydrogenase (NADP) (EC 1.1.1.42), encoded by BP2488.
- 2-Oxoglutarate + L-Phenylalanine <=> L-Glutamate + Phenylpyruvate in the cytosol. Phenylalanine transaminase (EC 2.6.1.1, 2.6.1.5, 2.6.1.57), encoded by (BP3398) or (BP2858).
- 2-Oxoglutarate + L-Isoleucine <=> L-Glutamate + (S)-3-Methyl-2-oxopentanoate in the cytosol. Isoleucine transaminase (EC 2.6.1.42), encoded by BP3398.
- Acetyl-CoA + L-Glutamate => CoA + H+ + N-Acetyl-L-glutamate in the cytosol. N-acetylglutamate synthase (EC 2.3.1.1), encoded by BP2335.
- N-Acetyl-L-glutamate + ATP C10H12N5O13P3 => ADP C10H12N5O10P2 + N-Acetyl-L-glutamyl 5-phosphate in the cytosol. Acetylglutamate kinase (EC 2.7.2.8), encoded by BP0383.
- L-Aspartate + 2-Oxoglutarate <=> Oxaloacetate + L-Glutamate in the cytosol. Aspartate transaminase (EC 2.6.1.1), encoded by BP2858.
- 2-Oxoglutarate + L-Alanine <=> L-Glutamate + Pyruvate in the cytosol. L-alanine transaminase (EC 2.6.1.2), encoded by BP2785.
- 2 Pyruvate + H+ => CO2 + (S)-2-Acetolactate in the cytosol. Acetolactate synthase (EC 2.2.1.6), encoded by BP0790 and BP0789.
- H+ + 2-Oxobutanoate + Pyruvate => (S)-2-Aceto-2-hydroxybutanoate + CO2 in the cytosol. 2-aceto-2-hydroxybutanoate synthase (EC 2.2.1.6), encoded by BP0790 and BP0789.
- H2O + Oxaloacetate + Acetyl-CoA => Citrate + H+ + CoA in the cytosol. Citrate synthase (EC 2.3.3.1, 2.3.3.16, 2.3.3.3), encoded by BP2358.
- Citrate <=> H2O + Cis-Aconitate in the cytosol. Aconitase (half-reaction A, Citrate hydro-lyase) (EC 4.2.1.3), encoded by (BP2021) or (BP2014) or (BP2369).
- Cis-Aconitate + H2O <=> Isocitrate in the cytosol. Aconitase (half-reaction B, Isocitrate hydro-lyase) (EC 4.2.1.3), encoded by (BP2021) or (BP2014) or (BP2369).
- (R)-2,3-Dihydroxy-3-methylpentanoate => (S)-3-Methyl-2-oxopentanoate + H2O in the cytosol. Dihydroxy-acid dehydratase (2,3-dihydroxy-3-methylpentanoate) (EC 4.2.1.9), encoded by BP0289.
- N2-Acetyl-L-ornithine + H2O => Ornithine + Acetate in the cytosol. Acetylornithine deacetylase (EC 3.5.1.14, 3.5.1.16), encoded by (BP3588) or (BP0655).
- 3-Carboxy-2-hydroxy-4-methylpentanoate <=> 2-Isopropylmaleate + H2O in the cytosol. 3-isopropylmalate dehydratase (EC 4.2.1.33), encoded by BP1482 and BP1481.

Genes: BP2488, BP1977, BP0451, BP2960, BP1484, BP0790, BP0789, BP2858, BP3398, BP2021, BP2014, BP2369, BP2291, BP1483, BP1913, BP2358, BP0289, BP2335, BP0383, BP3588, BP0655, BP2785, BP0131, BP1482, BP1481